Gut microbiome atlas model msp_1138: Glycolysis / Gluconeogenesis
Organism: [Clostridium] sp. CAG:628 (metagenomic species pangenome msp_1138)
10 reactions.
The model file names no subsystems; reactions are grouped by the subsystem or pathway that their identifiers have in BiGG, VMH, KEGG or MetaCyc, so a group may be only a fragment of its pathway.

1. pyruvate:thiamin diphosphate acetaldehydetransferase, EC 1.2.4.1, 2.2.1.6, 4.1.1.1
   Pyruvate + TPP + H+ -> CO2 + 2-Hydroxyethyl-ThPP  (cytosol)

2. 2-Phospho-D-glycerate hydro-lyase, EC 4.2.1.11
   2-Phospho-D-glycerate <-> H2O + Phosphoenolpyruvate  (cytosol)

3. (S)-Lactate:NAD+ oxidoreductase, EC 1.1.1.27
   NADH + Pyruvate + H+ -> NAD + L-Lactate  (cytosol)

4. Acetaldehyde:NAD+ oxidoreductase, EC 1.2.1.3, 1.2.1.5
   H2O + NAD + Acetaldehyde -> NADH + Acetate + 2 H+  (cytosol)

5. D-Glyceraldehyde-3-phosphate ketol-isomerase, EC 5.3.1.1
   Glyceraldehyde3-phosphate <-> Glycerone-phosphate  (cytosol)

6. D-Glyceraldehyde-3-phosphate:NAD+ oxidoreductase(phosphorylating), EC 1.2.1.12, 1.2.1.13, 1.2.1.59
   NAD + Phosphate + Glyceraldehyde3-phosphate <-> NADH + 1,3-Bisphospho-D-glycerate  (cytosol)

7. ATP:3-phospho-D-glycerate 1-phosphotransferase, EC 2.7.2.3
   ADP + 1,3-Bisphospho-D-glycerate -> ATP + H+ + 3-Phosphoglycerate  (cytosol)

8. 2-Phospho-D-glycerate 2,3-phosphomutase, EC 5.4.2.1, 5.4.2.4
   2-Phospho-D-glycerate <-> 3-Phosphoglycerate  (cytosol)

9. Protein-N(pai)-phosphohistidine:sugar N(pai)-phosphotransferase, EC 2.7.1.69
   D-Glucose + H+ + Protein N-pros-phosphohistidine -> D-glucose-6-phosphate + Protein histidine  (cytosol)

10. pyruvate:ferredoxin 2-oxidoreductase (CoA-acetylating), EC 1.2.7.1
   CoA + Pyruvate + 2 Oxidizedferredoxin -> CO2 + Acetyl-CoA + 2 H+ + 2 Reducedferredoxin  (cytosol)